Pathway: Biosynthesis of amino acids - Thalassospira lucentensis
KEGG pathway tlu01230
Organism: Thalassospira lucentensis (Prokaryotes > Bacteria > Alphaproteobacteria > Thalassospira)
The steps and any description are KEGG's general ones. This genome's genes are matched to them by orthology.
Class: Pathway map

This map presents a modular architecture of the biosynthesis pathways of twenty amino acids, which may be viewed as consisting of the core part and its extensions. The core part is the KEGG module for conversion of three-carbon compounds from glyceraldehyde-3P to pyruvate, together with the pathways around serine and glycine. This KEGG module is the most conserved one in the KEGG MODULE database and is found in almost all the completely sequenced genomes. The extensions are the pathways containing the reaction modules RM001, RM033, RM032, and RM002 for biosynthesis of branched-chain amino acids (left) and basic amino acids (bottom), and the pathways for biosynthesis of histidine and aromatic amino acids (top right). It is interesting to note that the so-called essential amino acids that cannot be synthesized in human and other organisms generally appear in these extensions. Furthermore, the bottom extension of basic amino acids appears to be most divergent containing multiple pathways for lysine biosynthesis and multiple gene sets for arginine biosynthesis.

Valine/isoleucine biosynthesis, pyruvate => valine / 2-oxobutanoate => isoleucine (module M00019, complete in this genome):
1. Pyruvate => (S)-2-Acetolactate. (S)-2-Acetolactate + CO2 <=> 2 Pyruvate (R00226, EC 2.2.1.6). Catalysed by acetolactate synthase I/II/III large subunit: R1T41_02660, R1T41_07145, R1T41_20085; acetolactate synthase I/III small subunit: ilvN (R1T41_02665).
2. (S)-2-Acetolactate <=> 3-Hydroxy-3-methyl-2-oxobutanoic acid (R05071, EC 1.1.1.86). Catalysed by ketol-acid reductoisomerase: ilvC (R1T41_02670).
3. 3-Hydroxy-3-methyl-2-oxobutanoic acid => (R)-2,3-Dihydroxy-3-methylbutanoate. (R)-2,3-Dihydroxy-3-methylbutanoate + NADP+ <=> 3-Hydroxy-3-methyl-2-oxobutanoic acid + NADPH + H+ (R04440, EC 1.1.1.86). Catalysed by ketol-acid reductoisomerase: ilvC.
  Alternative to steps 2-3: (S)-2-Acetolactate => (R)-2,3-Dihydroxy-3-methylbutanoate. (R)-2,3-Dihydroxy-3-methylbutanoate + NADP+ <=> (S)-2-Acetolactate + NADPH + H+ (R04439, EC 1.1.1.86). Catalysed by ketol-acid reductoisomerase: ilvC.
4. (R)-2,3-Dihydroxy-3-methylbutanoate => 3-Methyl-2-oxobutanoic acid. (R)-2,3-Dihydroxy-3-methylbutanoate <=> 3-Methyl-2-oxobutanoic acid + H2O (R04441, EC 4.2.1.9). Catalysed by dihydroxy-acid dehydratase: R1T41_01265, ilvD (R1T41_15780).
5. 3-Methyl-2-oxobutanoic acid <=> L-Valine. L-Valine + 2-Oxoglutarate <=> 3-Methyl-2-oxobutanoic acid + L-Glutamate (R01214, EC 2.6.1.42). Catalysed by branched-chain amino acid aminotransferase: R1T41_04130, R1T41_13220.
6. New starting compound: 2-Oxobutanoate => (S)-2-Aceto-2-hydroxybutanoate. Pyruvate + 2-Oxobutanoate <=> (S)-2-Aceto-2-hydroxybutanoate + CO2 (R08648, EC 2.2.1.6). Catalysed by acetolactate synthase I/II/III large subunit: R1T41_02660, R1T41_07145, R1T41_20085; acetolactate synthase I/III small subunit: ilvN.
7. (S)-2-Aceto-2-hydroxybutanoate <=> (R)-3-Hydroxy-3-methyl-2-oxopentanoate (R05069, EC 1.1.1.86). Catalysed by ketol-acid reductoisomerase: ilvC.
8. (R)-3-Hydroxy-3-methyl-2-oxopentanoate => (R)-2,3-Dihydroxy-3-methylpentanoate. (R)-2,3-Dihydroxy-3-methylpentanoate + NADP+ <=> (R)-3-Hydroxy-3-methyl-2-oxopentanoate + NADPH + H+ (R05068, EC 1.1.1.86). Catalysed by ketol-acid reductoisomerase: ilvC.
9. (R)-2,3-Dihydroxy-3-methylpentanoate => (S)-3-Methyl-2-oxopentanoic acid. (R)-2,3-Dihydroxy-3-methylpentanoate <=> (S)-3-Methyl-2-oxopentanoic acid + H2O (R05070, EC 4.2.1.9). Catalysed by dihydroxy-acid dehydratase: R1T41_01265, ilvD.
10. (S)-3-Methyl-2-oxopentanoic acid <=> L-Isoleucine. L-Isoleucine + 2-Oxoglutarate <=> (S)-3-Methyl-2-oxopentanoic acid + L-Glutamate (R02199, EC 2.6.1.42). Catalysed by branched-chain amino acid aminotransferase: R1T41_04130, R1T41_13220.

Lysine biosynthesis, succinyl-DAP pathway, aspartate => lysine (module M00016, complete in this genome):
1. L-Aspartate => 4-Phospho-L-aspartate. ATP + L-Aspartate <=> ADP + 4-Phospho-L-aspartate (R00480, EC 2.7.2.4). Catalysed by aspartate kinase: R1T41_02325, R1T41_18390.
2. 4-Phospho-L-aspartate => L-Aspartate 4-semialdehyde. L-Aspartate 4-semialdehyde + Orthophosphate + NADP+ <=> 4-Phospho-L-aspartate + NADPH + H+ (R02291, EC 1.2.1.11). Catalysed by aspartate-semialdehyde dehydrogenase: R1T41_09235, R1T41_10035.
3. L-Aspartate 4-semialdehyde => (2S,4S)-4-Hydroxy-2,3,4,5-tetrahydrodipicolinate. L-Aspartate 4-semialdehyde + Pyruvate <=> (2S,4S)-4-Hydroxy-2,3,4,5-tetrahydrodipicolinate + H2O (R10147, EC 4.3.3.7). Catalysed by 4-hydroxy-tetrahydrodipicolinate synthase: R1T41_01310, dapA (R1T41_18820), dapA (R1T41_20310).
4. (2S,4S)-4-Hydroxy-2,3,4,5-tetrahydrodipicolinate => 2,3,4,5-Tetrahydrodipicolinate. 2,3,4,5-Tetrahydrodipicolinate + NAD+ + H2O <=> (2S,4S)-4-Hydroxy-2,3,4,5-tetrahydrodipicolinate + NADH + H+ (R04198, EC 1.17.1.8). Catalysed by 4-hydroxy-tetrahydrodipicolinate reductase: dapB (R1T41_07210). Alternatively: 2,3,4,5-Tetrahydrodipicolinate + NADP+ + H2O <=> (2S,4S)-4-Hydroxy-2,3,4,5-tetrahydrodipicolinate + NADPH + H+ (R04199, EC 1.17.1.8). Catalysed by 4-hydroxy-tetrahydrodipicolinate reductase: dapB.
5. 2,3,4,5-Tetrahydrodipicolinate => N-Succinyl-2-L-amino-6-oxoheptanedioate. Succinyl-CoA + 2,3,4,5-Tetrahydrodipicolinate + H2O <=> CoA + N-Succinyl-2-L-amino-6-oxoheptanedioate (R04365, EC 2.3.1.117). Catalysed by 2,3,4,5-tetrahydropyridine-2,6-dicarboxylate N-succinyltransferase: dapD (R1T41_09070).
6. N-Succinyl-2-L-amino-6-oxoheptanedioate => N-Succinyl-LL-2,6-diaminoheptanedioate. N-Succinyl-LL-2,6-diaminoheptanedioate + 2-Oxoglutarate <=> N-Succinyl-2-L-amino-6-oxoheptanedioate + L-Glutamate (R04475, EC 2.6.1.17). Catalysed by acetylornithine/N-succinyldiaminopimelate aminotransferase: R1T41_08735; N-succinyldiaminopimelate aminotransferase: R1T41_20525.
7. N-Succinyl-LL-2,6-diaminoheptanedioate => LL-2,6-Diaminoheptanedioate. N-Succinyl-LL-2,6-diaminoheptanedioate + H2O <=> Succinate + LL-2,6-Diaminoheptanedioate (R02734, EC 3.5.1.18). Catalysed by succinyl-diaminopimelate desuccinylase: dapE (R1T41_09065).
8. LL-2,6-Diaminoheptanedioate <=> meso-2,6-Diaminoheptanedioate (R02735, EC 5.1.1.7). Catalysed by diaminopimelate epimerase: dapF (R1T41_10165).
9. meso-2,6-Diaminoheptanedioate => L-Lysine. meso-2,6-Diaminoheptanedioate <=> L-Lysine + CO2 (R00451, EC 4.1.1.20). Catalysed by diaminopimelate decarboxylase: lysA (R1T41_05250).

Methionine biosynthesis, aspartate => homoserine => methionine (module M00017, complete in this genome):
1. L-Aspartate => 4-Phospho-L-aspartate. Reaction R00480 (R1T41_02325, R1T41_18390), as in step 1 of module M00016.
2. 4-Phospho-L-aspartate => L-Aspartate 4-semialdehyde. Reaction R02291 (R1T41_09235, R1T41_10035), as in step 2 of module M00016.
3. L-Aspartate 4-semialdehyde => L-Homoserine. L-Homoserine + NAD+ <=> L-Aspartate 4-semialdehyde + NADH + H+ (R01773, EC 1.1.1.3). Catalysed by homoserine dehydrogenase: R1T41_16505, R1T41_16770. Alternatively: L-Homoserine + NADP+ <=> L-Aspartate 4-semialdehyde + NADPH + H+ (R01775, EC 1.1.1.3). Catalysed by homoserine dehydrogenase: R1T41_16505, R1T41_16770.
4. L-Homoserine => O-Succinyl-L-homoserine. Succinyl-CoA + L-Homoserine <=> CoA + O-Succinyl-L-homoserine (R01777, EC 2.3.1.46). Catalysed by homoserine O-acetyltransferase/O-succinyltransferase: R1T41_05315.
5. O-Succinyl-L-homoserine => L-Cystathionine. O-Succinyl-L-homoserine + L-Cysteine <=> L-Cystathionine + Succinate (R03260, EC 2.5.1.48). Catalysed by cystathionine gamma-synthase: R1T41_16640.
6. From the product of step 3: L-Homoserine => O-Phospho-L-homoserine. ATP + L-Homoserine <=> ADP + O-Phospho-L-homoserine (R01771, EC 2.7.1.39). Catalysed by homoserine kinase type II: R1T41_05115.
7. O-Phospho-L-homoserine => L-Cystathionine. Reaction R13363. No gene is listed for this step.
8. L-Cystathionine => L-Homocysteine. L-Cystathionine + H2O <=> L-Homocysteine + Ammonia + Pyruvate (R01286, EC 4.4.1.13). Catalysed by cysteine-S-conjugate beta-lyase: metC (R1T41_16785).
9. L-Homocysteine => L-Methionine. 5-Methyltetrahydrofolate + L-Homocysteine <=> Tetrahydrofolate + L-Methionine (R00946, EC 2.1.1.13). Catalysed by 5-methyltetrahydrofolate--homocysteine methyltransferase: metH (R1T41_03505). Alternatively: 5-Methyltetrahydropteroyltri-L-glutamate + L-Homocysteine <=> Tetrahydropteroyltri-L-glutamate + L-Methionine (R04405, EC 2.1.1.14). Catalysed by 5-methyltetrahydropteroyltriglutamate--homocysteine methyltransferase: metE (R1T41_12765).

Histidine biosynthesis, PRPP => histidine (module M00026, complete in this genome):
1. 5-Phospho-alpha-D-ribose 1-diphosphate => 1-(5-Phospho-D-ribosyl)-ATP. 1-(5-Phospho-D-ribosyl)-ATP + Diphosphate <=> ATP + 5-Phospho-alpha-D-ribose 1-diphosphate (R01071, EC 2.4.2.17). Catalysed by ATP phosphoribosyltransferase: hisG (R1T41_02775); ATP phosphoribosyltransferase regulatory subunit: R1T41_17075.
2. 1-(5-Phospho-D-ribosyl)-ATP => Phosphoribosyl-AMP. 1-(5-Phospho-D-ribosyl)-ATP + H2O <=> Phosphoribosyl-AMP + Diphosphate (R04035, EC 3.6.1.31). Catalysed by phosphoribosyl-ATP pyrophosphohydrolase: R1T41_07855.
3. Phosphoribosyl-AMP => 5-(5-Phospho-D-ribosylaminoformimino)-1-(5-phosphoribosyl)-imidazole-4-carboxamide. Phosphoribosyl-AMP + H2O <=> 5-(5-Phospho-D-ribosylaminoformimino)-1-(5-phosphoribosyl)-imidazole-4-carboxamide (R04037, EC 3.5.4.19). Catalysed by phosphoribosyl-AMP cyclohydrolase: hisI (R1T41_16750).
4. 5-(5-Phospho-D-ribosylaminoformimino)-1-(5-phosphoribosyl)-imidazole-4-carboxamide <=> N-(5'-Phospho-D-1'-ribulosylformimino)-5-amino-1-(5''-phospho-D-ribosyl)-4-imidazolecarboxamide (R04640, EC 5.3.1.16). Catalysed by phosphoribosylformimino-5-aminoimidazole carboxamide ribotide isomerase: hisA (R1T41_07865).
5. N-(5'-Phospho-D-1'-ribulosylformimino)-5-amino-1-(5''-phospho-D-ribosyl)-4-imidazolecarboxamide => D-erythro-1-(Imidazol-4-yl)glycerol 3-phosphate. N-(5'-Phospho-D-1'-ribulosylformimino)-5-amino-1-(5''-phospho-D-ribosyl)-4-imidazolecarboxamide + L-Glutamine <=> D-erythro-1-(Imidazol-4-yl)glycerol 3-phosphate + 1-(5'-Phosphoribosyl)-5-amino-4-imidazolecarboxamide + L-Glutamate (R04558, EC 4.3.2.10). Catalysed by imidazole glycerol-phosphate synthase subunit HisF: hisF (R1T41_07860); imidazole glycerol-phosphate synthase subunit HisH: hisH (R1T41_07875).
6. D-erythro-1-(Imidazol-4-yl)glycerol 3-phosphate => 3-(Imidazol-4-yl)-2-oxopropyl phosphate. D-erythro-1-(Imidazol-4-yl)glycerol 3-phosphate <=> 3-(Imidazol-4-yl)-2-oxopropyl phosphate + H2O (R03457, EC 4.2.1.19). Catalysed by imidazoleglycerol-phosphate dehydratase: hisB (R1T41_07885).
7. 3-(Imidazol-4-yl)-2-oxopropyl phosphate => L-Histidinol phosphate. L-Histidinol phosphate + 2-Oxoglutarate <=> 3-(Imidazol-4-yl)-2-oxopropyl phosphate + L-Glutamate (R03243, EC 2.6.1.9). Catalysed by histidinol-phosphate aminotransferase: hisC (R1T41_05305).
8. L-Histidinol phosphate => L-Histidinol. L-Histidinol phosphate + H2O <=> L-Histidinol + Orthophosphate (R03013, EC 3.1.3.15). Catalysed by histidinol-phosphatase: hisN (R1T41_06110).
9. L-Histidinol => L-Histidinal. L-Histidinol + NAD+ <=> L-Histidinal + NADH + H+ (R03012, EC 1.1.1.23). Catalysed by histidinol dehydrogenase: hisD (R1T41_02770).
10. L-Histidinal => L-Histidine. L-Histidinal + H2O + NAD+ <=> L-Histidine + NADH + H+ (R01163, EC 1.1.1.23). Catalysed by histidinol dehydrogenase: hisD.

Shikimate pathway, phosphoenolpyruvate + erythrose-4P => chorismate (module M00022, complete in this genome):
1. Phosphoenolpyruvate + D-Erythrose 4-phosphate => 2-Dehydro-3-deoxy-D-arabino-heptonate 7-phosphate. Phosphoenolpyruvate + D-Erythrose 4-phosphate + H2O <=> 2-Dehydro-3-deoxy-D-arabino-heptonate 7-phosphate + Orthophosphate (R01826, EC 2.5.1.54). Catalysed by 3-deoxy-7-phosphoheptulonate synthase: R1T41_12030.
2. 2-Dehydro-3-deoxy-D-arabino-heptonate 7-phosphate => 3-Dehydroquinate. 2-Dehydro-3-deoxy-D-arabino-heptonate 7-phosphate <=> 3-Dehydroquinate + Orthophosphate (R03083, EC 4.2.3.4). Catalysed by 3-dehydroquinate synthase: aroB (R1T41_10490).
3. 3-Dehydroquinate => 3-Dehydroshikimate. 3-Dehydroquinate <=> 3-Dehydroshikimate + H2O (R03084, EC 4.2.1.10). Catalysed by 3-dehydroquinate dehydratase II: R1T41_08990, aroQ (R1T41_20915).
4. 3-Dehydroshikimate => Shikimate. Shikimate + NADP+ <=> 3-Dehydroshikimate + NADPH + H+ (R02413, EC 1.1.1.25). Catalysed by shikimate dehydrogenase: R1T41_07675.
5. Shikimate => Shikimate 3-phosphate. ATP + Shikimate <=> ADP + Shikimate 3-phosphate (R02412, EC 2.7.1.71). Catalysed by shikimate kinase: R1T41_10485.
6. Shikimate 3-phosphate => 5-O-(1-Carboxyvinyl)-3-phosphoshikimate. Phosphoenolpyruvate + Shikimate 3-phosphate <=> Orthophosphate + 5-O-(1-Carboxyvinyl)-3-phosphoshikimate (R03460, EC 2.5.1.19). Catalysed by 3-phosphoshikimate 1-carboxyvinyltransferase: aroA (R1T41_08505).
7. 5-O-(1-Carboxyvinyl)-3-phosphoshikimate => Chorismate. 5-O-(1-Carboxyvinyl)-3-phosphoshikimate <=> Chorismate + Orthophosphate (R01714, EC 4.2.3.5). Catalysed by chorismate synthase: aroC (R1T41_15270).

Tryptophan biosynthesis, chorismate => tryptophan (module M00023, complete in this genome):
1. Chorismate => Anthranilate. Chorismate + Ammonia <=> Anthranilate + Pyruvate + H2O (R00985, EC 4.1.3.27). Catalysed by anthranilate synthase component I: trpE (R1T41_18920); anthranilate synthase component II: R1T41_18930; anthranilate synthase: R1T41_09170. Alternatively: Chorismate + L-Glutamine <=> Anthranilate + Pyruvate + L-Glutamate (R00986, EC 4.1.3.27). Catalysed by anthranilate synthase component I: trpE; anthranilate synthase component II: R1T41_18930; anthranilate synthase: R1T41_09170.
2. Anthranilate => N-(5-Phospho-D-ribosyl)anthranilate. N-(5-Phospho-D-ribosyl)anthranilate + Diphosphate <=> Anthranilate + 5-Phospho-alpha-D-ribose 1-diphosphate (R01073, EC 2.4.2.18). Catalysed by anthranilate phosphoribosyltransferase: trpD (R1T41_18935).
3. N-(5-Phospho-D-ribosyl)anthranilate <=> 1-(2-Carboxyphenylamino)-1-deoxy-D-ribulose 5-phosphate (R03509, EC 5.3.1.24). Catalysed by phosphoribosylanthranilate isomerase: R1T41_09180.
4. 1-(2-Carboxyphenylamino)-1-deoxy-D-ribulose 5-phosphate => Indoleglycerol phosphate. 1-(2-Carboxyphenylamino)-1-deoxy-D-ribulose 5-phosphate <=> Indoleglycerol phosphate + CO2 + H2O (R03508, EC 4.1.1.48). Catalysed by indole-3-glycerol phosphate synthase: trpC (R1T41_18940).
5. Indoleglycerol phosphate => L-Tryptophan. L-Serine + Indoleglycerol phosphate <=> L-Tryptophan + D-Glyceraldehyde 3-phosphate + H2O (R02722, EC 4.2.1.20). Catalysed by tryptophan synthase alpha chain: trpA (R1T41_07185); tryptophan synthase beta chain: trpB (R1T41_07180).

Ornithine biosynthesis, glutamate => ornithine (module M00028, complete in this genome):
1. L-Glutamate => N-Acetyl-L-glutamate. Acetyl-CoA + L-Glutamate <=> CoA + N-Acetyl-L-glutamate (R00259, EC 2.3.1.1). Catalysed by glutamate N-acetyltransferase / amino-acid N-acetyltransferase: argJ (R1T41_05595).
2. N-Acetyl-L-glutamate => N-Acetyl-L-glutamate 5-phosphate. ATP + N-Acetyl-L-glutamate <=> ADP + N-Acetyl-L-glutamate 5-phosphate (R02649, EC 2.7.2.8). Catalysed by acetylglutamate kinase: argB (R1T41_11520).
3. N-Acetyl-L-glutamate 5-phosphate => N-Acetyl-L-glutamate 5-semialdehyde. N-Acetyl-L-glutamate 5-semialdehyde + Orthophosphate + NADP+ <=> N-Acetyl-L-glutamate 5-phosphate + NADPH + H+ (R03443, EC 1.2.1.38). Catalysed by N-acetyl-gamma-glutamyl-phosphate reductase: argC (R1T41_16450).
4. N-Acetyl-L-glutamate 5-semialdehyde => N-Acetylornithine. N-Acetylornithine + 2-Oxoglutarate <=> N-Acetyl-L-glutamate 5-semialdehyde + L-Glutamate (R02283, EC 2.6.1.11). Catalysed by acetylornithine/N-succinyldiaminopimelate aminotransferase: R1T41_08735.
5. N-Acetylornithine => L-Ornithine. N-Acetylornithine + H2O <=> Acetate + L-Ornithine (R00669, EC 3.5.1.16). Catalysed by acetylornithine deacetylase: argE (R1T41_08655), argE (R1T41_13655), R1T41_19755. Alternatively: N-Acetylornithine + L-Glutamate <=> L-Ornithine + N-Acetyl-L-glutamate (R02282, EC 2.3.1.35). Catalysed by glutamate N-acetyltransferase / amino-acid N-acetyltransferase: argJ.

Glycolysis, core module involving three-carbon compounds (module M00002, complete in this genome):
1. Glycerone phosphate <=> D-Glyceraldehyde 3-phosphate. D-Glyceraldehyde 3-phosphate <=> Glycerone phosphate (R01015, EC 5.3.1.1). Catalysed by triosephosphate isomerase (TIM): tpiA (R1T41_18910).
2. D-Glyceraldehyde 3-phosphate <=> 3-Phospho-D-glyceroyl phosphate. D-Glyceraldehyde 3-phosphate + Orthophosphate + NAD+ <=> 3-Phospho-D-glyceroyl phosphate + NADH + H+ (R01061, EC 1.2.1.12). Catalysed by glyceraldehyde 3-phosphate dehydrogenase (phosphorylating): gap (R1T41_15610).
3. 3-Phospho-D-glyceroyl phosphate <=> 3-Phospho-D-glycerate. ATP + 3-Phospho-D-glycerate <=> ADP + 3-Phospho-D-glyceroyl phosphate (R01512, EC 2.7.2.3). Catalysed by phosphoglycerate kinase: R1T41_10170.
4. 3-Phospho-D-glycerate <=> 2-Phospho-D-glycerate. 2-Phospho-D-glycerate <=> 3-Phospho-D-glycerate (R01518, EC 5.4.2.12). Catalysed by 2,3-bisphosphoglycerate-independent phosphoglycerate mutase: gpmI (R1T41_10220).
5. 2-Phospho-D-glycerate <=> Phosphoenolpyruvate. 2-Phospho-D-glycerate <=> Phosphoenolpyruvate + H2O (R00658, EC 4.2.1.11). Catalysed by enolase 1/2/3: eno (R1T41_18890).
6. Phosphoenolpyruvate => Pyruvate. ATP + Pyruvate <=> ADP + Phosphoenolpyruvate (R00200, EC 2.7.1.40). Catalysed by pyruvate kinase: pyk (R1T41_16300).

Pentose phosphate pathway, non-oxidative phase, fructose-6P => ribose-5P (module M00007, complete in this genome):
1. D-Fructose 6-phosphate + D-Glyceraldehyde 3-phosphate <=> D-Erythrose 4-phosphate + D-Xylulose 5-phosphate (R01067, EC 2.2.1.1). Catalysed by transketolase: tkt (R1T41_15615).
2. D-Erythrose 4-phosphate + D-Fructose 6-phosphate <=> Sedoheptulose 7-phosphate + D-Glyceraldehyde 3-phosphate. Sedoheptulose 7-phosphate + D-Glyceraldehyde 3-phosphate <=> D-Erythrose 4-phosphate + D-Fructose 6-phosphate (R08575, EC 2.2.1.2). Catalysed by transaldolase: R1T41_04425, fsa (R1T41_09785).
3. Sedoheptulose 7-phosphate + D-Glyceraldehyde 3-phosphate <=> D-Ribose 5-phosphate + D-Xylulose 5-phosphate (R01641, EC 2.2.1.1). Catalysed by transketolase: tkt.
4. D-Xylulose 5-phosphate <=> D-Ribulose 5-phosphate. D-Ribulose 5-phosphate <=> D-Xylulose 5-phosphate (R01529, EC 5.1.3.1). Catalysed by ribulose-phosphate 3-epimerase: rpe (R1T41_06735).
5. D-Ribulose 5-phosphate <=> D-Ribose 5-phosphate. D-Ribose 5-phosphate <=> D-Ribulose 5-phosphate (R01056, EC 5.3.1.6). Catalysed by ribose 5-phosphate isomerase B: rpiB (R1T41_18560).

Serine biosynthesis, glycerate-3P => serine (module M00020, complete in this genome):
1. 3-Phospho-D-glycerate <=> 3-Phosphonooxypyruvate. 3-Phospho-D-glycerate + NAD+ <=> 3-Phosphonooxypyruvate + NADH + H+ (R01513, EC 1.1.1.95). Catalysed by D-3-phosphoglycerate dehydrogenase / 2-oxoglutarate reductase: R1T41_20660, serA (R1T41_20945).
2. 3-Phosphonooxypyruvate <=> O-Phospho-L-serine. O-Phospho-L-serine + 2-Oxoglutarate <=> 3-Phosphonooxypyruvate + L-Glutamate (R04173, EC 2.6.1.52). Catalysed by phosphoserine aminotransferase: R1T41_17070.
3. O-Phospho-L-serine => L-Serine. O-Phospho-L-serine + H2O <=> L-Serine + Orthophosphate (R00582, EC 3.1.3.3). Catalysed by phosphoserine phosphatase: serB (R1T41_02650).

Citrate cycle, first carbon oxidation, oxaloacetate => 2-oxoglutarate (module M00010, complete in this genome):
1. Oxaloacetate + Acetyl-CoA => Citrate. Citrate + CoA <=> Acetyl-CoA + H2O + Oxaloacetate (R00351, EC 2.3.3.1). Catalysed by citrate synthase: R1T41_16680, R1T41_18965.
2. Citrate => Isocitrate. Citrate <=> cis-Aconitate + H2O (R01325, EC 4.2.1.3). Catalysed by aconitate hydratase A / 2-methylisocitrate dehydratase: acnA (R1T41_04850). Then: Isocitrate <=> cis-Aconitate + H2O (R01900, EC 4.2.1.3). Catalysed by aconitate hydratase A / 2-methylisocitrate dehydratase: acnA. Alternatively: Citrate <=> Isocitrate (R01324, EC 4.2.1.3). Catalysed by aconitate hydratase A / 2-methylisocitrate dehydratase: acnA.
3. Isocitrate => 2-Oxoglutarate. Isocitrate + NADP+ <=> Oxalosuccinate + NADPH + H+ (R01899, EC 1.1.1.42). Catalysed by isocitrate dehydrogenase: R1T41_12710. Then: Oxalosuccinate <=> 2-Oxoglutarate + CO2 (R00268, EC 1.1.1.42). Catalysed by isocitrate dehydrogenase: R1T41_12710. Alternatively: Isocitrate + NADP+ <=> 2-Oxoglutarate + CO2 + NADPH + H+ (R00267, EC 1.1.1.42). Catalysed by isocitrate dehydrogenase: R1T41_12710.

Proline biosynthesis, glutamate => proline (module M00015, complete in this genome):
1. L-Glutamate => L-Glutamyl 5-phosphate. ATP + L-Glutamate <=> ADP + L-Glutamyl 5-phosphate (R00239, EC 2.7.2.11). Catalysed by glutamate 5-kinase: proB (R1T41_04305).
2. L-Glutamyl 5-phosphate => L-Glutamate 5-semialdehyde. L-Glutamate 5-semialdehyde + Orthophosphate + NADP+ <=> L-Glutamyl 5-phosphate + NADPH + H+ (R03313, EC 1.2.1.41). Catalysed by glutamate-5-semialdehyde dehydrogenase: R1T41_10255.
3. L-Glutamate 5-semialdehyde => (S)-1-Pyrroline-5-carboxylate. L-Glutamate 5-semialdehyde <=> (S)-1-Pyrroline-5-carboxylate + H2O (R03314). Non-enzymatic.
4. (S)-1-Pyrroline-5-carboxylate => L-Proline. L-Proline + NADP+ <=> (S)-1-Pyrroline-5-carboxylate + NADPH + H+ (R01251, EC 1.5.1.2). Catalysed by pyrroline-5-carboxylate reductase: proC (R1T41_04080), proC (R1T41_18705).

Arginine biosynthesis, ornithine => arginine (module M00844, complete in this genome):
1. Carbamoyl phosphate + L-Ornithine => L-Citrulline. Carbamoyl phosphate + L-Ornithine <=> Orthophosphate + L-Citrulline (R01398, EC 2.1.3.3). Catalysed by ornithine carbamoyltransferase: argF (R1T41_08740).
2. L-Citrulline + L-Aspartate => N-(L-Arginino)succinate. ATP + L-Citrulline + L-Aspartate <=> AMP + Diphosphate + N-(L-Arginino)succinate (R01954, EC 6.3.4.5). Catalysed by argininosuccinate synthase: R1T41_08690.
3. N-(L-Arginino)succinate => L-Arginine + Fumarate. N-(L-Arginino)succinate <=> Fumarate + L-Arginine (R01086, EC 4.3.2.1). Catalysed by argininosuccinate lyase: argH (R1T41_05240).

Isoleucine biosynthesis, pyruvate => 2-oxobutanoate (module M00535, partly present):
1. Pyruvate => (R)-2-Methylmalate. Reaction R07399. No gene is listed for this step.
2. (R)-2-Methylmalate => 2-Methylmaleate. (R)-2-Methylmalate <=> 2-Methylmaleate + H2O (R03896, EC 4.2.1.35). Catalysed by 3-isopropylmalate/(R)-2-methylmalate dehydratase large subunit: leuC (R1T41_10075); 3-isopropylmalate/(R)-2-methylmalate dehydratase small subunit: leuD (R1T41_10065).
3. 2-Methylmaleate => D-erythro-3-Methylmalate. 2-Methylmaleate + H2O <=> D-erythro-3-Methylmalate (R03898, EC 4.2.1.35). Catalysed by 3-isopropylmalate/(R)-2-methylmalate dehydratase large subunit: leuC; 3-isopropylmalate/(R)-2-methylmalate dehydratase small subunit: leuD.
4. D-erythro-3-Methylmalate => 2-Oxobutanoate. 2-Oxobutanoate + CO2 + NADH + H+ <=> D-erythro-3-Methylmalate + NAD+ (R00994, EC 1.1.1.85). Catalysed by 3-isopropylmalate dehydrogenase: R1T41_01845, leuB (R1T41_10060).

Tyrosine biosynthesis, chorismate => arogenate => tyrosine (module M00040, partly present):
1. Chorismate <=> Prephenate (R01715, EC 5.4.99.5). Catalysed by chorismate mutase / prephenate dehydratase: R1T41_05310.
2. Prephenate => L-Arogenate. Reaction R01731. No gene is listed for this step.
3. L-Arogenate => L-Tyrosine. L-Arogenate + NAD+ <=> L-Tyrosine + CO2 + NADH + H+ (R00732, EC 1.3.1.43). Catalysed by cyclohexadieny/prephenate dehydrogenase: R1T41_05300.

Formaldehyde assimilation, ribulose monophosphate pathway (module M00345, partly present):
1. D-Ribulose 5-phosphate + Formaldehyde <=> D-arabino-Hex-3-ulose 6-phosphate. Reaction R05338. No gene is listed for this step.
2. D-arabino-Hex-3-ulose 6-phosphate <=> D-Fructose 6-phosphate. Reaction R05339. No gene is listed for this step.
3. D-Fructose 6-phosphate <=> D-Fructose 1,6-bisphosphate. ATP + D-Fructose 6-phosphate <=> ADP + D-Fructose 1,6-bisphosphate (R00756, EC 2.7.1.11). Catalysed by ATP-dependent phosphofructokinase / diphosphate-dependent phosphofructokinase: R1T41_02155.
4. D-Fructose 1,6-bisphosphate <=> D-Glyceraldehyde 3-phosphate. D-Fructose 1,6-bisphosphate <=> Glycerone phosphate + D-Glyceraldehyde 3-phosphate (R01068, EC 4.1.2.13). Catalysed by fructose-bisphosphate aldolase, class II: fbaA (R1T41_18120).

Further reactions:
  N-Acetyl-L-citrulline => L-Citrulline. N-Acetyl-L-citrulline + H2O <=> Acetate + L-Citrulline (R09107, EC 3.5.1.16). Catalysed by acetylornithine deacetylase: argE, R1T41_19755.
  L-Threonine => 2-Oxobutanoate. L-Threonine <=> 2-Oxobutanoate + Ammonia (R00996, EC 4.3.1.19). Catalysed by threonine dehydratase: eutB (R1T41_11185), R1T41_16790, R1T41_17050, R1T41_18665.
  L-Methionine => S-Adenosyl-L-methionine. Orthophosphate + Diphosphate + S-Adenosyl-L-methionine <=> ATP + L-Methionine + H2O (R00177, EC 2.5.1.6). Catalysed by S-adenosylmethionine synthetase: metK (R1T41_08065).
  S-Adenosyl-L-homocysteine => S-Ribosyl-L-homocysteine. S-Adenosyl-L-homocysteine + H2O <=> S-Ribosyl-L-homocysteine + Adenine (R00194, EC 3.2.2.9). Catalysed by adenosylhomocysteine nucleosidase: R1T41_07150.
  O-Phospho-L-homoserine => L-Threonine. O-Phospho-L-homoserine + H2O <=> L-Threonine + Orthophosphate (R01466, EC 4.2.3.1). Catalysed by threonine synthase: thrC (R1T41_05000).
  Prephenate => Phenylpyruvate. Prephenate <=> Phenylpyruvate + H2O + CO2 (R01373, EC 4.2.1.51). Catalysed by prephenate dehydratase: R1T41_06095; chorismate mutase / prephenate dehydratase: R1T41_05310.
  Phenylpyruvate => L-Phenylalanine. L-Phenylalanine + 2-Oxoglutarate <=> Phenylpyruvate + L-Glutamate (R00694, EC 2.6.1.1, 2.6.1.9). Catalysed by aspartate aminotransferase: R1T41_03950; histidinol-phosphate aminotransferase: hisC.
  Prephenate => 3-(4-Hydroxyphenyl)pyruvate. Prephenate + NAD+ <=> 3-(4-Hydroxyphenyl)pyruvate + CO2 + NADH + H+ (R01728, EC 1.3.1.12). Catalysed by cyclohexadieny/prephenate dehydrogenase: R1T41_05300.
  3-(4-Hydroxyphenyl)pyruvate => L-Tyrosine. L-Tyrosine + 2-Oxoglutarate <=> 3-(4-Hydroxyphenyl)pyruvate + L-Glutamate (R00734, EC 2.6.1.1, 2.6.1.9). Catalysed by aspartate aminotransferase: R1T41_03950; histidinol-phosphate aminotransferase: hisC.
  L-Arogenate => L-Phenylalanine. L-Arogenate <=> L-Phenylalanine + H2O + CO2 (R00691, EC 4.2.1.51). Catalysed by prephenate dehydratase: R1T41_06095; chorismate mutase / prephenate dehydratase: R1T41_05310.
  L-Serine => O-Acetyl-L-serine. L-Serine + Acetyl-CoA <=> O-Acetyl-L-serine + CoA (R00586, EC 2.3.1.30). Catalysed by serine O-acetyltransferase: cysE (R1T41_20775).
  D-Ribose 5-phosphate => 5-Phospho-alpha-D-ribose 1-diphosphate. ATP + D-Ribose 5-phosphate <=> AMP + 5-Phospho-alpha-D-ribose 1-diphosphate (R01049, EC 2.7.6.1). Catalysed by ribose-phosphate pyrophosphokinase: R1T41_04040.
  L-Aspartate 4-semialdehyde => L-2,4-Diaminobutanoate. L-Glutamate + L-Aspartate 4-semialdehyde <=> 2-Oxoglutarate + L-2,4-Diaminobutanoate (R06977, EC 2.6.1.76). Catalysed by diaminobutyrate-2-oxoglutarate transaminase: R1T41_01900, ectB (R1T41_18380).
  Pyruvate => Oxaloacetate. ATP + Pyruvate + HCO3- <=> ADP + Orthophosphate + Oxaloacetate (R00344, EC 6.4.1.1). Catalysed by pyruvate carboxylase: pyc (R1T41_05425).
  3-Methyl-2-oxobutanoic acid => alpha-Isopropylmalate. alpha-Isopropylmalate + CoA <=> Acetyl-CoA + 3-Methyl-2-oxobutanoic acid + H2O (R01213, EC 2.3.3.13). Catalysed by 2-isopropylmalate synthase: cimA (R1T41_12090), R1T41_14015.
  alpha-Isopropylmalate => (2R,3S)-3-Isopropylmalate. (2R,3S)-3-Isopropylmalate <=> alpha-Isopropylmalate (R10170, EC 4.2.1.33). Catalysed by 3-isopropylmalate/(R)-2-methylmalate dehydratase large subunit: leuC; 3-isopropylmalate/(R)-2-methylmalate dehydratase small subunit: leuD.
  (2R,3S)-3-Isopropylmalate => 4-Methyl-2-oxopentanoate. (2R,3S)-3-Isopropylmalate + NAD+ <=> 4-Methyl-2-oxopentanoate + CO2 + NADH + H+ (R10052, EC 1.1.1.85). Catalysed by 3-isopropylmalate dehydrogenase: R1T41_01845, leuB.
  L-Aspartate <=> Oxaloacetate. L-Aspartate + 2-Oxoglutarate <=> Oxaloacetate + L-Glutamate (R00355, EC 2.6.1.1). Catalysed by aspartate aminotransferase: R1T41_03950.
  L-Aspartate => L-Asparagine. ATP + L-Aspartate + L-Glutamine + H2O <=> AMP + Diphosphate + L-Asparagine + L-Glutamate (R00578, EC 6.3.5.4). Catalysed by asparagine synthase (glutamine-hydrolysing): asnB (R1T41_02980), asnB (R1T41_21630).
  L-Glutamate => L-Glutamine. ATP + L-Glutamate + Ammonia <=> ADP + Orthophosphate + L-Glutamine (R00253, EC 6.3.1.2). Catalysed by glutamine synthetase: R1T41_09755, R1T41_15825, R1T41_17580, R1T41_19635, glnA (R1T41_20535).
  L-Glutamine => L-Glutamate. 2 L-Glutamate + NADP+ <=> L-Glutamine + 2-Oxoglutarate + NADPH + H+ (R00114, EC 1.4.1.13). Catalysed by glutamate synthase (NADPH) large chain: gltB (R1T41_05495); glutamate synthase (NADPH) small chain: R1T41_05500.
  L-Threonine <=> Glycine. L-Threonine <=> Glycine + Acetaldehyde (R00751, EC 4.1.2.48). Catalysed by threonine aldolase: R1T41_11900, R1T41_11905.
  Glycine <=> L-Serine. 5,10-Methylenetetrahydrofolate + Glycine + H2O <=> Tetrahydrofolate + L-Serine (R00945, EC 2.1.2.1). Catalysed by glycine hydroxymethyltransferase: glyA (R1T41_18555).
  L-Serine => Pyruvate. L-Serine <=> Pyruvate + Ammonia (R00220, EC 4.3.1.17, 4.3.1.19). Catalysed by L-serine dehydratase: R1T41_10225, R1T41_19665; threonine dehydratase: eutB, R1T41_16790, R1T41_17050, R1T41_18665.
  (S)-1-Pyrroline-5-carboxylate => L-Proline. L-Proline + NAD+ <=> (S)-1-Pyrroline-5-carboxylate + NADH + H+ (R01248, EC 1.5.1.2). Catalysed by pyrroline-5-carboxylate reductase: proC.
  L-Phenylalanine => L-Tyrosine. Tetrahydrobiopterin + L-Phenylalanine + Oxygen <=> Dihydrobiopterin + L-Tyrosine + H2O (R01795, EC 1.14.16.1). Catalysed by phenylalanine-4-hydroxylase: phhA (R1T41_05635).
  L-Histidinol => L-Histidine. L-Histidinol + 2 NAD+ + H2O <=> L-Histidine + 2 NADH + 2 H+ (R01158, EC 1.1.1.23). Catalysed by histidinol dehydrogenase: hisD.
  L-Leucine <=> 4-Methyl-2-oxopentanoate. L-Leucine + 2-Oxoglutarate <=> 4-Methyl-2-oxopentanoate + L-Glutamate (R01090, EC 2.6.1.42). Catalysed by branched-chain amino acid aminotransferase: R1T41_04130, R1T41_13220.

Modules complete in this genome:
  Valine/isoleucine biosynthesis, pyruvate => valine / 2-oxobutanoate => isoleucine (M00019)
  Serine biosynthesis, glycerate-3P => serine (M00020)
  Cysteine biosynthesis, serine => cysteine (M00021)
  Shikimate pathway, phosphoenolpyruvate + erythrose-4P => chorismate (M00022)
  Tryptophan biosynthesis, chorismate => tryptophan (M00023)
  Histidine biosynthesis, PRPP => histidine (M00026)
  Ornithine biosynthesis, glutamate => ornithine (M00028)
  Ectoine biosynthesis, aspartate => ectoine (M00033)
  Citrate cycle, first carbon oxidation, oxaloacetate => 2-oxoglutarate (M00010)
  Glycolysis, core module involving three-carbon compounds (M00002)
  PRPP biosynthesis, ribose-5P => PRPP (M00005)
  Pentose phosphate pathway, non-oxidative phase, fructose-6P => ribose-5P (M00007)
  Proline biosynthesis, glutamate => proline (M00015)
  Lysine biosynthesis, succinyl-DAP pathway, aspartate => lysine (M00016)
  Methionine biosynthesis, aspartate => homoserine => methionine (M00017)
  Threonine biosynthesis, aspartate => homoserine => threonine (M00018)
  Isoleucine biosynthesis, threonine => 2-oxobutanoate => isoleucine (M00570)
  Leucine biosynthesis, 2-oxoisovalerate => 2-oxoisocaproate (M00432)
  Arginine biosynthesis, ornithine => arginine (M00844)
